Fructose and mannose metabolism in Catenibacterium mitsuokai DSM 15897
Subsystem of AGORA2 Catenibacterium mitsuokai DSM 15897, a genome-scale metabolic model of Catenibacterium mitsuokai DSM 15897, version 2.01. It holds 6 reactions and 4 genes.

- D-Fructose 1-phosphate ⇌ Dihydroxyacetone phosphate + D-Glyceraldehyde in the cytosol. D-Fructose 1-Phosphate D-Glyceraldehyde-3-Phosphate-Lyase (EC 4.1.2.13), encoded by 451640.5.peg.2176. Rhea 30854; KEGG R02568; MetaNetX MNXR99460.
- ATP + D-Mannose → ADP + H+ + D-Mannose 6-phosphate in the cytosol. Hexokinase (D-Mannose:ATP) (EC 2.7.1.1, 2.7.1.7), no gene assigned. Rhea 11031; KEGG R01326; MetaNetX MNXR95795.
- D-Mannose 6-phosphate ⇌ D-Fructose 6-phosphate in the cytosol. Mannose-6-Phosphate Isomerase (EC 5.3.1.8), encoded by 451640.5.peg.742. KEGG R01819; MetaNetX MNXR101382.
- D-Mannose 1-phosphate ⇌ D-Mannose 6-phosphate in the cytosol. Phosphomannomutase (EC 5.4.2.8), encoded by 451640.5.peg.841. Rhea 11143; KEGG R01818; MetaNetX MNXR101729.
- ATP + D-Fructose → ADP + D-Fructose 6-phosphate + H+ in the cytosol. Hexokinase (D-Fructose:ATP) (EC 2.7.1.1, 2.7.1.4), no gene assigned. KEGG R00867; MetaNetX MNXR100614.
- H2O + mannotriose (beta-1,4) ⇌ D-Galactose + Melibiose in the cytosol. Alpha-galactosidase (EC 3.2.1.22), encoded by 451640.5.peg.1019. MetaNetX MNXR79744.